Cardiolipin Biosynthesis CL(18:0/18:0/18:2(9Z,12Z)/18:3(6Z,9Z,12Z)) (SMP0081262, PW082278)

Organism: Arabidopsis thaliana
Category: Metabolite Pathway / Metabolic

Summary:
Cardiolipin (CL) is an important component of the inner mitochondrial membrane, and it is essential for the optimal function of numerous enzymes that are involved in mitochondrial energy metabolism (Wikipedia). Cardiolipin biosynthesis occurs mainly in the mitochondria. All membrane-localized enzymes are coloured dark green in the image. First, dihydroxyacetone phosphate (or glycerone phosphate) from glycolysis is used by the chloroplastic enzyme glycerol-3-phosphate dehydrogenase [NAD(+)] to synthesize sn-glycerol 3-phosphate. Second, the mitochondrial enzyme glycerol-3-phosphate acyltransferase esterifies an acyl-group to the sn-1 position of sn-glycerol 3-phosphate to form 1-acyl-sn-glycerol 3-phosphate (lysophosphatidic acid or LPA). Third, the enzyme 1-acyl-sn-glycerol-3-phosphate acyltransferase converts LPA into phosphatidic acid (PA or 1,2-diacyl-sn-glycerol 3-phosphate) by esterifying an acyl-group to the sn-2 position of the glycerol backbone. PA is then transferred to the inner mitochondrial membrane to continue cardiolipin synthesis. Fourth, magnesium-dependent phosphatidate cytidylyltransferase catalyzes the conversion of PA into CDP-diacylglycerol. Fifth, CDP-diacylglycerol--glycerol-3-phosphate 3-phosphatidyltransferase synthesizes phosphatidylglycerophosphate (PGP). Sixth, phosphatidylglycerophosphatase and protein-tyrosine phosphatase dephosphorylates PGP to form phosphatidylglycerol (PG). Last, cardiolipin synthase catalyzes the synthesis of cardiolipin by transferring a phosphatidyl group from a second CDP-diacylglycerol to PG. It requires a divalent metal cation cofactor.

Reactions and transport:
1. NADH + Dihydroxyacetone phosphate + Hydrogen Ion => NAD + Glycerol 3-phosphate; catalysed by Glycerol-3-phosphate dehydrogenase [NAD(+)], chloroplastic (DHAPRD)
2. Stearoyl-CoA + Glycerol 3-phosphate => Coenzyme A + LPA(18:0/0:0); catalysed by glycerol-3-phosphate acyltransferase 1 (GPAT1)
3. Stearoyl-CoA + LPA(18:0/0:0) => Coenzyme A + PA(18:0/18:0); catalysed by 1-acyl-sn-glycerol-3-phosphate acyltransferase 3 (LPAT3)
4. Transport: PA(18:0/18:0) [Mitochondrial Outer Membrane] => PA(18:0/18:0) [Mitochondrial Inner Membrane]
5. Cytidine triphosphate + PA(18:0/18:0) => Pyrophosphate + CDP-DG(18:0/18:0); catalysed by Phosphatidate cytidylyltransferase 1 (CDS1); EC 2.7.7.41
6. CDP-DG(18:0/18:0) + Glycerol 3-phosphate => Cytidine monophosphate + PGP(18:0/18:0); catalysed by CDP-diacylglycerol--glycerol-3-phosphate 3-phosphatidyltransferase 1, chloroplastic (PGP1); EC 2.7.8.5
7. Water + PGP(18:0/18:0) => PG(18:0/18:0) + Phosphate; catalysed by Putative dual specificity protein phosphatase DSP8 (AT2G35680)
8. PG(18:0/18:0) + CDP-DG(18:2(9Z,12Z)/18:3(6Z,9Z,12Z)) => Cytidine monophosphate + CL(18:0/18:0/18:2(9Z,12Z)/18:3(6Z,9Z,12Z)); catalysed by Cardiolipin synthase (CMP-forming), mitochondrial (CLS)

Linked pathways:
Glycolysis via Dihydroxyacetone phosphate

Proteins:
Cardiolipin synthase (CMP-forming), mitochondrial (CLS, Q93YW7); Phosphatidate cytidylyltransferase 1 (CDS1, O04928); 1-acyl-sn-glycerol-3-phosphate acyltransferase 3 (LPAT3, Q9SYC8); Putative dual specificity protein phosphatase DSP8 (AT2G35680, Q9ZQP1); glycerol-3-phosphate acyltransferase 1 (GPAT1, Q9SHJ5); CDP-diacylglycerol--glycerol-3-phosphate 3-phosphatidyltransferase 1, chloroplastic (PGP1, O80952); Glycerol-3-phosphate dehydrogenase [NAD(+)] 1, chloroplastic (DHAPRD, Q9SCX9)

Metabolites:
CDP-DG(18:0/18:0); CDP-DG(18:2(9Z,12Z)/18:3(6Z,9Z,12Z)); CL(18:0/18:0/18:2(9Z,12Z)/18:3(6Z,9Z,12Z)); Coenzyme A; Cytidine monophosphate; Cytidine triphosphate; Dihydroxyacetone phosphate; Glycerol 3-phosphate; Hydrogen Ion; LPA(18:0/0:0); NAD; NADH; PA(18:0/18:0); PG(18:0/18:0); PGP(18:0/18:0); Phosphate; Pyrophosphate; Stearoyl-CoA; Water

References:
PMID 22409430, PMID 22303259, PMID 9628582, PMID 27862469, PMID 14593172, PMID 12897259, PMID 11130712, PMID 14993207, PMID 9085581, PMID 12068104, PMID 10617197